Glutamate metabolism in Cutibacterium avidum 44067
Subsystem of EMBL GEMs Cutibacterium avidum 44067, a genome-scale metabolic model of Cutibacterium avidum 44067. It holds 4 reactions and 5 genes.
The model file names no subsystems; reactions are grouped by the subsystem or pathway that their identifiers have in BiGG, VMH, KEGG or MetaCyc, so a group may be only a fragment of its pathway.

- L-Glutamine + H2O => L-Glutamate + Ammonium in the cytosol. Glutaminase (EC 6.3.5.5), encoded by pabB [WP_015582100_1].
- L-Glutamate + H2O + Nicotinamide adenine dinucleotide => 2-Oxoglutarate + H+ + Nicotinamide adenine dinucleotide - reduced + Ammonium in the cytosol. Glutamate dehydrogenase  NAD (EC 1.4.1.4), encoded by WP_051048699.1.
- L-Glutamate + H2O + Nicotinamide adenine dinucleotide phosphate <=> 2-Oxoglutarate + H+ + Nicotinamide adenine dinucleotide phosphate - reduced + Ammonium in the cytosol. Glutamate dehydrogenase (NADP) (EC 1.4.1.4), encoded by gdhA [WP_015582430_1].
- 2-Oxoglutarate + L-Glutamine + H+ + Nicotinamide adenine dinucleotide phosphate - reduced => 2 L-Glutamate + Nicotinamide adenine dinucleotide phosphate in the cytosol. Glutamate synthase (NADPH) (EC 1.4.1.13), encoded by PALO_RS05300 [WP_015582717_1] and gltB [WP_015582718_1].

Genes: WP_051048699.1, gdhA, pabB, PALO_RS05300, gltB